Cardiolipin Biosynthesis CL(i-13:0/18:2(9Z,11Z)/21:0/a-25:0) (SMP0702614)

Organism: Rattus norvegicus
Category: Metabolite Pathway / Metabolic
Propagated by homology from SMP0242197

Description:
Cardiolipin (CL) is an important component of the inner mitochondrial membrane where it constitutes about 20% of the total lipid composition. It is essential for the optimal function of numerous enzymes that are involved in mitochondrial energy metabolism (Wikipedia). Cardiolipin biosynthesis occurs mainly in the mitochondria, but there also exists an alternative synthesis route for CDP-diacylglycerol that takes place in the endoplasmic reticulum. This second route may supplement this pathway. All membrane-localized enzymes are coloured dark green in the image. First, dihydroxyacetone phosphate (or glycerone phosphate) from glycolysis is used by the cytosolic enzyme glycerol-3-phosphate dehydrogenase [NAD(+)] to synthesize sn-glycerol 3-phosphate. Second, the mitochondrial outer membrane enzyme glycerol-3-phosphate acyltransferase esterifies an acyl-group to the sn-1 position of sn-glycerol 3-phosphate to form 1-acyl-sn-glycerol 3-phosphate (lysophosphatidic acid or LPA). Third, the enzyme 1-acyl-sn-glycerol-3-phosphate acyltransferase converts LPA into phosphatidic acid (PA or 1,2-diacyl-sn-glycerol 3-phosphate) by esterifying an acyl-group to the sn-2 position of the glycerol backbone. PA is then transferred to the inner mitochondrial membrane to continue cardiolipin synthesis. Fourth, magnesium-dependent phosphatidate cytidylyltransferase catalyzes the conversion of PA into CDP-diacylglycerol. Fifth, CDP-diacylglycerol--glycerol-3-phosphate 3-phosphatidyltransferase synthesizes phosphatidylglycerophosphate (PGP). Sixth, phosphatidylglycerophosphatase and protein-tyrosine phosphatase dephosphorylates PGP to form phosphatidylglycerol (PG). Last, cardiolipin synthase catalyzes the synthesis of cardiolipin by transferring a phosphatidyl group from a second CDP-diacylglycerol to PG. It requires a divalent metal cation cofactor.

References:
PMID 15057822, PMID 22673903, PMID 15489334, PMID 15632090